Vitamin A metabolism in Salmonella enterica subsp enterica serovar Enteritidis str 20037
Subsystem of AGORA2 Salmonella enterica subsp enterica serovar Enteritidis str 20037, a genome-scale metabolic model of Salmonella enterica subsp enterica serovar Enteritidis str 20037, version 2.01. It holds 4 reactions and 7 genes.

1. Retinol Dehydrogenase (All-Trans), EC 1.1.1.1, 1.1.1.105
   NAD+ + All-trans-Retinol ⇌ H+ + NADH + All-trans-Retinal  (cytosol)
   Genes: SE20037_RS46810 or WP_000864924.1 or SE20037_RS25705 or WP_001708525.1 or SE20037_RS40170

2. Retinol Isomerase (11-Cis), EC 5.2.1.7
   All-trans-Retinol ⇌ 11-cis-retinol  (cytosol)
   Genes: WP_001216335.1

3. Long-Chain-Alcohol O-Fatty-Acyltransferase, EC 2.3.1.75, 2.3.1.76, 2.3.1.135
   Palmitoyl-CoA (n-C16:0CoA) + 11-cis-retinol ⇌ 11-Cis-Retinyl-Palmitate + CoA  (cytosol)
   Genes: WP_000582935.1

4. Acyl-CoA:retinol O-acyltransferase
   Acyl coenzyme A + All-trans-Retinol ⇌ Retinyl Ester + CoA + H+  (cytosol)
   Genes: WP_000582935.1